One subsystem of GintestinalisAssemblageBGS (maureencarey/paradigm), a genome-scale metabolic model of an organism or community that the file does not name: 3 reactions and 1 gene.
The model file names no subsystems; reactions are grouped by the subsystem or pathway that their identifiers have in BiGG, VMH, KEGG or MetaCyc, so a group may be only a fragment of its pathway.

reaction | equation | compartment | EC | gene rule | PMID
MYCSacp58 | 47 H+ + Hexacosanoate n C260 + 16 Malonyl-[acyl-carrier protein] + 30 NADPH -> 15 Acyl carrier protein + 16 CO2 + 17 H2O + Keto meroacid ACP + 30 NADP+ | cytosol | - | GL50581_288-t26_1-p1 | -
MYCSacp56 | 42 H+ + Hexacosanoate n C260 + 15 Malonyl-[acyl-carrier protein] + 30 NADPH -> 14 Acyl carrier protein + 15 CO2 + 16 H2O + Methoxy meroacid ACP + 30 NADP+ | cytosol | - | GL50581_288-t26_1-p1 | -
MYCSacp50 | 33 H+ + Hexacosanoate n C260 + 12 Malonyl-[acyl-carrier protein] + 24 NADPH -> 11 Acyl carrier protein + 12 CO2 + 13 H2O + Alpha meroacid ACP + 24 NADP+ | cytosol | - | GL50581_288-t26_1-p1 | -

Subsystem: Mycolic Acid Biosynthesis